AGORA2 Bacillus cereus R309803: Miscellaneous
Organism: Bacillus cereus R309803
18 reactions and 50 genes.

- alpha-Amino acid + H2O + NADP+ <-> 2-Oxocarboxylate + NADPH + Ammonium in the cytosol. alpha-amino acid:NADP+ oxidoreductase (deaminating), encoded by WP_000171365.1 or BCERE0009_RS18645.
- H2O + L-2-Amino acid + NAD+ <-> 2-Oxocarboxylate + NADH + Ammonium in the cytosol. L-amino-aicd:NAD+ oxidoreductase (deaminating), encoded by WP_000171365.1 or BCERE0009_RS18645.
- D-Amino acid + H+ + Pyruvate <-> 2-Oxocarboxylate + D-alanine in the cytosol. D-Amino acid:pyruvate aminotransferase, encoded by WP_001149039.1 or WP_000312971.1.
- ADP + beta-L-Aldose 1-phosphate <-> ADP-aldose + phosphate in the cytosol. ADP:alpha-D-aldose-1-phosphate adenylyltransferase, encoded by WP_000107519.1.
- Amide + H2O <-> R total + Ammonium in the cytosol. Amide hydrolase, encoded by (BCERE0009_RS09610 or WP_000436686.1 or BCERE0009_RS02060 or WP_000074432.1) or (BCERE0009_RS17320 or WP_000337614.1) or (BCERE0009_RS12000 or WP_000346229.1 or BCERE0009_RS14825 or WP_000768709.1 or WP_000844641.1 or BCERE0009_RS13640).
- 2,3-bisphosphonato-D-glycerate(5-) + ATP + H+ <-> ADP + Cyclic 2,3-bisphospho-D-glycerate + phosphate in the cytosol. cyclic 2,3-diphosphoglycerate synthase, encoded by BCERE0009_RS00670 or WP_000488395.1.
- 2-Deoxyribonucleoside triphosphate + H2O + Oxidized thioredoxin <-> Ribonucleoside triphosphate + Reduced thioredoxin in the cytosol. 2-Deoxyribonucleoside triphosphate:oxydized-thioredoxin 2-oxidoreductase, encoded by WP_000941439.1.
- L-arginine + Glyceraldehyde 3-phosphate <-> H+ + L-N2-(2-Carboxyethyl)arginine + phosphate in the cytosol. D-Glyceraldehyde 3-phosphate phosphatase, encoded by BCERE0009_RS25065 or WP_000413252.1 or WP_000411264.1 or BCERE0009_RS25000.
- CO2 + H2O <-> H+ + Bicarbonate in the cytosol. Carboxylic Acid Dissociation (EC 4.2.1.1), encoded by WP_000926489.1 or BCERE0009_RS22790 or BCERE0009_RS24130 or WP_000838168.1. MetaNetX MNXR2856.
- Peptidylproline-(Omega=0) <-> Peptidylproline-(Omega=180) in the cytosol. Peptidylproline Cis-Trans-Isomerase (EC 5.2.1.8), encoded by WP_000710052.1 or WP_001214224.1 or WP_000730144.1. Rhea 16240; KEGG R04273.
- 2-Hydroxymethylnaphthalene + NAD+ <-> 2-Naphthaldehyde + H+ + NADH in the cytosol. alcohol:NAD+ oxidoreductase, encoded by WP_000546051.1 or WP_000644527.1 or BCERE0009_RS12480 or WP_001158510.1 or BCERE0009_RS09725 or BCERE0009_RS20395 or BCERE0009_RS14055 or WP_000645237.1.
- 1-Hydroxymethylnaphthalene + NAD+ <-> 1-Naphthaldehyde + H+ + NADH in the cytosol. alcohol:NAD+ oxidoreductase, encoded by WP_000546051.1 or WP_000644527.1 or BCERE0009_RS12480 or WP_001158510.1 or BCERE0009_RS09725 or BCERE0009_RS20395 or WP_000645237.1 or BCERE0009_RS14055.
- Primary alcohol + NAD+ <-> Aldehyde + H+ + NADH in the cytosol. primary_alcohol:NAD+ oxidoreductase, encoded by WP_000645237.1 or BCERE0009_RS14055 or BCERE0009_RS20395 or BCERE0009_RS09725 or WP_001158510.1 or BCERE0009_RS12480 or WP_000644527.1 or WP_000546051.1.
- [Acetyl-CoA carboxylase] phosphate + H2O <-> [Acetyl-CoA carboxylase] + H+ + phosphate in the cytosol. [Acetyl-CoA carboxylase] phosphate phosphohydrolase, encoded by WP_000832386.1 or WP_000531492.1.
- Hydrogen peroxide + methanol -> formaldehyde + 2 H2O in the cytosol. Peroxidase (Multiple Substrates) (EC 1.11.1.21, 1.11.1.6, 1.11.1.7), encoded by BCERE0009_RS22665 or BCERE0009_RS05260 or WP_000500334.1 or BCERE0009_RS13880 or WP_001069168.1 or WP_000344197.1. Rhea 30694; KEGG R00602; MetaNetX MNXR103159.
- Secondary alcohol + NAD+ <-> H+ + Ketone + NADH in the cytosol. Secondary_alcohol:NAD+ oxidoreductase, encoded by BCERE0009_RS20395 or WP_000645237.1 or BCERE0009_RS14055 or WP_000546051.1 or WP_001158510.1 or WP_000644527.1 or BCERE0009_RS12480 or BCERE0009_RS09725.
- D-tagatofuranose 6-phosphate(2-) + CTP <-> D-tagatofuranose 1,6-bisphosphate(4-) + CDP + H+ in the cytosol. CTP:D-Tagatose 6-Phosphate 1-Phosphotransferase, encoded by WP_000148213.1 or BCERE0009_RS00050 or BCERE0009_RS00045. MetaNetX MNXR105355.
- D-tagatofuranose 6-phosphate(2-) + ITP(3-) <-> D-tagatofuranose 1,6-bisphosphate(4-) + H+ + IDP(3-) in the cytosol. ITP:D-Tagatose 6-Phosphate 1-Phosphotransferase, encoded by WP_000148213.1 or BCERE0009_RS00045 or BCERE0009_RS00050. MetaNetX MNXR105356.